One subsystem of AGORA2 Escherichia coli MS 78 1, a genome-scale metabolic model of Escherichia coli MS 78 1, version 2.01: 6 reactions and 12 genes.

- NAD+ + All-trans-Retinol <-> H+ + NADH + All-trans-Retinal in the cytosol. Retinol Dehydrogenase (All-Trans) (EC 1.1.1.1, 1.1.1.105), encoded by HMPREF9535_RS08565 or WP_000737352.1 or HMPREF9535_RS13580 or WP_032292693.1 or HMPREF9535_RS21195 or HMPREF9535_RS21365 or HMPREF9535_RS20760.
- H2O + NAD+ + All-trans-Retinal -> 2 H+ + NADH + all-trans-retinoate in the cytosol. Retinal Dehydrogenase (EC 1.2.1.36), encoded by HMPREF9535_RS14160.
- All-trans-Retinol <-> 11-cis-retinol in the cytosol. Retinol Isomerase (11-Cis) (EC 5.2.1.7), encoded by WP_001216325.1.
- Palmitoyl-CoA (n-C16:0CoA) + 11-cis-retinol <-> 11-Cis-Retinyl-Palmitate + CoA in the cytosol. Long-Chain-Alcohol O-Fatty-Acyltransferase (EC 2.3.1.75, 2.3.1.76, 2.3.1.135), encoded by HMPREF9535_RS06860 or WP_000582974.1 or WP_000086722.1.
- Acyl coenzyme A + All-trans-Retinol <-> Retinyl Ester + CoA + H+ in the cytosol. Acyl-CoA:retinol O-acyltransferase, encoded by WP_000086722.1 or WP_000582974.1 or HMPREF9535_RS06860.
- 9-cis-Retinal + H2O + NAD+ <-> 9-cis-retinoate + 2 H+ + NADH in the cytosol. retinal:NAD+ oxidoreductase, encoded by HMPREF9535_RS14160.

Subsystem: Vitamin A metabolism